ROS detoxification in Escherichia coli KTE124
Subsystem of AGORA2 Escherichia coli KTE124, a genome-scale metabolic model of Escherichia coli KTE124, version 2.01. It holds 3 reactions and 9 genes.

1. Superoxide Dismutase, EC 1.15.1.1
   2 H+ + 2 superoxide => Hydrogen peroxide + O2  (cytosol)
   Genes: WIM_RS03170 or (WP_000007283.1 or WIM_RS14960) or WIM_RS15005 or WP_001298528.1

2. hydrogen peroxide reductase (thioredoxin), EC 1.11.1.7
   Hydrogen peroxide + Reduced thioredoxin => 2 H2O + Oxidized thioredoxin  (cytosol)
   Genes: WIM_RS03885 or WP_001267176.1

3. Hydrogen-Peroxide:Hydrogen-Peroxide Oxidoreductase Ec:1.11.1.6
   2 Hydrogen peroxide => 2 H2O + O2  (cytosol)
   Genes: (WIM_RS14590 or WIM_RS02980) or (WIM_RS02980 or WIM_RS14590)